AGORA2 Bacillus thuringiensis serovar thuringiensis str T01001: Cell wall biosynthesis
Organism: Bacillus thuringiensis serovar thuringiensis str T01001
78 reactions and 42 genes.

- CMP + 2 H+ + Plasmenylethanolamine ⇌ 1-Alkenyl-2-acylglycerol + CDP-ethanolamine(1-) in the cytosol. R07384, encoded by g.2101.peg.5279. MetaNetX MNXR17268.
- N-Acetyl-beta-D-mannosaminyl-1,4-N-acetyl-D- glucosaminyldiphosphoundecaprenol + 45 CDPglycerol ⇌ 45 CMP + 45 H+ + Prenol-45n teichoic acid in the cytosol. CDP-glycerol polyglycerophosphate glycerophosphotransferase, no gene assigned. MetaNetX MNXR28650.
- 45 D-alanine + 45 ATP + Prenol-45n teichoic acid → 45 AMP + 45 H2O + 45 Diphosphate + Prenol-45n teichoic acid-alanine substituted in the cytosol. D-alanine-polyphosphoribitol ligase, encoded by g.2101.peg.2964 and g.2101.peg.2741 and g.2101.peg.2621 and g.2101.peg.2226. MetaNetX MNXR28649.
- Peptidoglycan polymer (n-1 subunits) + Prenol-45n teichoic acid-alanine substituted ⇌ glycerol teichoic acid (n=45), linked, D-ala substituted + Undecaprenyl phosphate in the cytosol. Teichoic acid D-alanine substituted export, no gene assigned. MetaNetX MNXR28654.
- UDP-N-acetyl-alpha-D-glucosamine(2-) + Undecaprenyl phosphate → UMP + Undecaprenyl diphospho N-acetyl-glucosamine in the cytosol. UDP-N-acetylglucosamine:undecaprenylphosphate N-acetylglucosamine -1-phosphate transferase (EC 2.7.8.33), encoded by g.2101.peg.4633. MetaNetX MNXR81467.
- H2O + 30 UDP-N-acetyl-D-galactosamine(2-) + 30 UDPglucose ⇌ minor teichoic acid (acetylgalactosamine glucose phosphate, n=30) + 30 UDP + 30 UMP in the cytosol. Minor teichoic acid synthesis (n=30), no gene assigned. MetaNetX MNXR84311.
- 45 UDP-N-acetyl-D-galactosamine(2-) + 45 UDP-D-glucuronate ⇌ 45 H+ + teichuronic acid (GlcA + GalNac, 45 repeating unit) + 45 UDP + 45 UMP in the cytosol. teichuronic acid n=45 unlinked GalNAc-GlcA repeated, encoded by unknown genes and g.2101.peg.2308 and unknown gene. MetaNetX MNXR67395.
- UDP-N-acetylmuramoyl-L-alanyl-gamma-D-glutamyl-L-lysyl-D-alanyl-D-alanine + Undecaprenyl phosphate → Undecaprenyl-diphospho-N-acetylmuramoyl-L-alanyl-gamma-D-glutamyl-L-lysyl-D-alanyl-D-alanine + UMP in the cytosol. phospho-N-acetylmuramoyl-pentapeptide-transferase (gamma-glutamate) (EC 2.7.8.13), encoded by g.2101.peg.5279. MetaNetX MNXR55822.
- Undecaprenyl-diphospho-N-acetylmuramoyl-L-alanyl-gamma-D-glutamyl-L-lysyl-D-alanyl-D-alanine + UDP-N-acetyl-alpha-D-glucosamine(2-) → H+ + Undecaprenyl-diphospho-N-acetylmuramoyl-(N-acetylglucosamine)-L-alanyl-gamma-D-glutamyl-L-lysyl-D-alanyl-D-alanine + UDP in the cytosol. UDP-N-acetylglucosamine-N-acetylmuramyl-(pentapeptide)pyrophosphoryl-undecaprenol N-acetylglucosamine transferase (EC 2.4.1.227), encoded by g.2101.peg.5192 or g.2101.peg.5753 or g.2101.peg.5785 or g.2101.peg.4453. MetaNetX MNXR55984.
- ATP + Ammonium + Undecaprenyl-diphospho-N-acetylmuramoyl-(N-acetylglucosamine)-L-alanyl-gamma-D-glutamyl-L-lysyl-D-alanyl-D-alanine → ADP + H+ + phosphate + Undecaprenyl-diphospho-N-acetylmuramoyl-(N-acetylglucosamine)-L-alanyl-D-isoglutaminyl-L-lysyl-D-alanyl-D-alanine in the cytosol. glutamine synthetase (uaaGgla) (EC 6.3.1.2), encoded by g.2101.peg.4308. MetaNetX MNXR83020.
- Undecaprenyl phosphate + UDP-N-acetylmuramoyl-L-alanyl-D-glutamyl-meso-2,6-diaminopimeloyl-D-alanyl-D-alanine → Undecaprenyl-diphospho-N-acetylmuramoyl-L-alanyl-D-glutamyl-meso-2,6-diaminopimeloyl-D-alanyl-D-alanine + UMP in the cytosol. phospho-N-acetylmuramoyl-pentapeptide-transferase (meso-2,6-diaminopimelate) (EC 2.7.8.13), encoded by g.2101.peg.5279. MetaNetX MNXR4101.
- UDP-N-acetyl-alpha-D-glucosamine(2-) + Undecaprenyl-diphospho-N-acetylmuramoyl-L-alanyl-D-glutamyl-meso-2,6-diaminopimeloyl-D-alanyl-D-alanine → H+ + Undecaprenyl-diphospho-N-acetylmuramoyl-(N-acetylglucosamine)-L-ala-D-glu-meso-2,6-diaminopimeloyl-D-ala-D-ala + UDP in the cytosol. UDP-N-acetylglucosamine-N-acetylmuramyl-(pentapeptide)pyrophosphoryl-undecaprenol N-acetylglucosamine transferase (EC 2.4.1.227), encoded by g.2101.peg.5785 or g.2101.peg.5753 or g.2101.peg.5192 or g.2101.peg.4453. MetaNetX MNXR55985.
- ATP + Ammonium + Undecaprenyl-diphospho-N-acetylmuramoyl-(N-acetylglucosamine)-L-ala-D-glu-meso-2,6-diaminopimeloyl-D-ala-D-ala → ADP + H+ + phosphate + Undecaprenyl-diphospho-N-acetylmuramoyl-(N-acetylglucosamine)-L-alanyl-D-glutaminyl-meso-2,6-diaminopimeloyl-D-alanyl-D-alanine in the cytosol. glutamine synthetase (uaagmda) (EC 6.3.1.2), encoded by g.2101.peg.4308. MetaNetX MNXR83021.
- Peptidoglycan polymer (n-1 subunits) + H+ + Undecaprenyl-diphospho-N-acetylmuramoyl-(N-acetylglucosamine)-L-ala-D-glu-meso-2,6-diaminopimeloyl-D-ala-D-ala → Peptidoglycan polymer (n subunits) + CO2 + Undecaprenyl diphosphate in the cytosol. Peptidoglycan subunit synthesis, encoded by g.2101.peg.3734 or g.2101.peg.1842 or g.2101.peg.2695 or g.2101.peg.6209 or g.2101.peg.6415 or g.2101.peg.612 or g.2101.peg.2688. MetaNetX MNXR67415.
- H2O + Undecaprenyl diphosphate → H+ + phosphate + Undecaprenyl phosphate in the cytosol. undecaprenyl-diphosphatase (EC 3.6.1.27), encoded by g.2101.peg.3474 or g.2101.peg.404 or g.2101.peg.2407. MetaNetX MNXR55989.
- Peptidoglycan polymer (n-1 subunits) + Prenol-45n teichoic acid-glucose substituted ⇌ glycerol teichoic acid (n=45), linked, glucose substituted + Undecaprenyl phosphate in the cytosol. Teichoic acid glucose substituted export, no gene assigned. MetaNetX MNXR28653.
- Peptidoglycan polymer (n-1 subunits) + Prenol-45n teichoic acid ⇌ glycerol teichoic acid (n=45), linked, unsubstituted + Undecaprenyl phosphate in the cytosol. Teichoic acid unsubstituted export, no gene assigned. MetaNetX MNXR28652.
- Prenol-45n teichoic acid + 45 UDPglucose ⇌ 45 H+ + Prenol-45n teichoic acid-glucose substituted + 45 UDP in the cytosol. Polyglycerol-phosphate alpha-glucosyltransferase, encoded by g.2101.peg.6002. MetaNetX MNXR80491.
- Ethanolamine → Acetaldehyde + Ammonium in the cytosol. Ethanolamine ammonia-lyase (EC 4.3.1.7), encoded by g.2101.peg.6397. Rhea 15316; KEGG R00749; MetaNetX MNXR97968.
- Ethanolamine + phosphate → (2-Aminoethyl)phosphonate + Hydrogen peroxide in the cytosol. Ethanolamine phosphorylase (EC 4.99.1.-), encoded by g.2101.peg.3861 or g.2101.peg.2350. MetaNetX MNXR15609.
- Acetyl-CoA + D-Glucosamine 1-phosphate → N-Acetyl-D-glucosamine 1-phosphate + CoA + H+ in the cytosol. glucosamine-1-phosphate N-acetyltransferase (EC 2.3.1.157), encoded by 527025.3.1804_5_4.peg. MetaNetX MNXR2417.
- ATP + Ammonium + Undecaprenyl-diphospho-N-acetylmuramoyl-(N-acetylglucosamine)-L-alanyl-D-glutamyl-L-lysyl-D-alanyl-D-alanine → ADP + H+ + phosphate + Undecaprenyl-diphospho-N-acetylmuramoyl-(N-acetylglucosamine)-L-alanyl-D-glutaminyl-L-lysyl-D-alanyl-D-alanine in the cytosol. glutamine synthetase (uaaAgld) (EC 6.3.1.2), encoded by g.2101.peg.4308. MetaNetX MNXR83019.
- Glycerol 3-phosphate + fa6coa,Iso-C16:0 CoA Isohexadecanoyl-CoA ⇌ 1-hexadecanoyl-sn-glycerol 3-phosphate + CoA in the cytosol. Hexadecanoyl(palmitoyl)-glycerol-3-phosphate O-acyltransferase, encoded by g.2101.peg.4508 and g.2101.peg.4238. MetaNetX MNXR80496.
- 1,2-Diisoheptadecanoyl-sn-glycerol + UDPglucose ⇌ H+ + Monoglucosyl-1,2 diisoheptadecanoylglycerol + UDP in the cytosol. isoheptadecanoyl-UDP-glucosyltransferase (monoglucosyl), encoded by g.2101.peg.364. MetaNetX MNXR80528.
- Monoglucosyl-1,2 diisoheptadecanoylglycerol + UDPglucose ⇌ Diglucosyl-1,2 diisoheptadecanoylglycerol + H+ + UDP in the cytosol. isoheptadecanoyl-UDP-glucosyltransferase (diglucosyl), encoded by g.2101.peg.364. MetaNetX MNXR80519.
- 24 CDPglycerol + Diglucosyl-1,2 diisoheptadecanoylglycerol ⇌ 24 CMP + 24 H+ + Isoheptadecanoyllipoteichoic acid (n=24), linked, unsubstituted in the cytosol. isoheptadecanoyl-lipoteichoic acid synthesis (n=24), linked, unsubstituted (EC 2.7.8.12), no gene assigned. MetaNetX MNXR28749.
- Isoheptadecanoyllipoteichoic acid (n=24), linked, unsubstituted + 24 UDPglucose ⇌ 24 H+ + Isoheptadecanoyllipoteichoic acid (n=24), linked, glucose substituted + 24 UDP in the cytosol. Isoheptadecanoyl-lipoteichoic acid synthesis n=24 linked glucose substituted, encoded by g.2101.peg.6002. MetaNetX MNXR80537.
- 24 D-alanine + 24 ATP + Isoheptadecanoyllipoteichoic acid (n=24), linked, unsubstituted → 24 AMP + 24 H2O + Isoheptadecanoyllipoteichoic acid (n=24), linked, D-alanine substituted + 24 Diphosphate in the cytosol. Isoheptadecanoyl-lipoteichoic acid synthesis n=24 unlinked D-alanine substituted, encoded by g.2101.peg.2226. MetaNetX MNXR28776.
- Isoheptadecanoyllipoteichoic acid (n=24), linked, unsubstituted + 24 UDP-N-acetyl-alpha-D-glucosamine(2-) ⇌ 24 H+ + Isoheptadecanoyllipoteichoic acid (n=24), linked, N-acetyl-D-glucosamine + 24 UDP in the cytosol. isoheptadecanoyl-lipoteichoic acid synthesis (n=24), linked, N-acetylglucosamine substituted (EC 2.7.8.-), encoded by g.2101.peg.4633. MetaNetX MNXR67457.
- 1,2-Diisopentadecanoyl-sn-glycerol + UDPglucose ⇌ H+ + Monoglucosyl-1,2 diisopentadecanoylglycerol + UDP in the cytosol. isopentadecanoyl-UDP-glucosyltransferase (monoglucosyl), encoded by g.2101.peg.364. MetaNetX MNXR80531.
- Monoglucosyl-1,2 diisopentadecanoylglycerol + UDPglucose ⇌ Diglucosyl-1,2 diisopentadecanoylglycerol + H+ + UDP in the cytosol. isopentadecanoyl-UDP-glucosyltransferase (diglucosyl), encoded by g.2101.peg.364. MetaNetX MNXR80522.
- 1,2-Diisotetradecanoyl-sn-glycerol + UDPglucose ⇌ H+ + Monoglucosyl-1,2 diisotetradecanoylglycerol + UDP in the cytosol. isotetradecanoyl-UDP-glucosyltransferase (monoglucosyl), encoded by g.2101.peg.364. MetaNetX MNXR80530.
- Monoglucosyl-1,2 diisotetradecanoylglycerol + UDPglucose ⇌ Diglucosyl-1,2 diisotetradecanoylglycerol + H+ + UDP in the cytosol. isotetradecanoyl-UDP-glucosyltransferase (diglucosyl), encoded by g.2101.peg.364. MetaNetX MNXR80521.
- 1,2-Diisohexadecanoyl-sn-glycerol + UDPglucose ⇌ H+ + Monoglucosyl-1,2 diisohexadecanoylglycerol + UDP in the cytosol. isohexadecanoyl-UDP-glucosyltransferase (monoglucosyl), encoded by g.2101.peg.364. MetaNetX MNXR80533.
- Monoglucosyl-1,2 diisohexadecanoylglycerol + UDPglucose ⇌ Diglucosyl-1,2 diisohexadecanoylglycerol + H+ + UDP in the cytosol. isohexadecanoyl-UDP-glucosyltransferase (diglucosyl), encoded by g.2101.peg.364. MetaNetX MNXR80524.
- 1,2-Diacyl-sn-glycerol (ditetradecanoyl, n-C14:0) + UDPglucose ⇌ H+ + Monoglucosyl-1,2 dimyristoylglycerol + UDP in the cytosol. Myristoyl-UDP-glucosyltransferase monoglucosyl, encoded by g.2101.peg.364. MetaNetX MNXR80526.
- Monoglucosyl-1,2 dimyristoylglycerol + UDPglucose ⇌ Diglucosyl-1,2 dimyristoylglycerol + H+ + UDP in the cytosol. Myristoyl-UDP-glucosyltransferase diglucosyl, encoded by g.2101.peg.364. MetaNetX MNXR80517.
- D-Glucosamine 1-phosphate ⇌ D-Glucosamine 6-phosphate in the cytosol. phosphoglucosamine mutase (EC 5.4.2.10), encoded by 527025.3.3128_3.peg. MetaNetX MNXR4183.
- 1,2-Diacyl-sn-glycerol (dihexadecanoyl, n-C16:0) + UDPglucose ⇌ H+ + Monoglucosyl-1,2 dipalmitoylglycerol + UDP in the cytosol. Palmitoyl-UDP-glucosyltransferase monoglucosyl, encoded by g.2101.peg.364. MetaNetX MNXR80525.
- Monoglucosyl-1,2 dipalmitoylglycerol + UDPglucose ⇌ Diglucosyl-1,2 dipalmitoylglycerol + H+ + UDP in the cytosol. Palmitoyl-UDP-glucosyltransferase diglucosyl, encoded by g.2101.peg.364. MetaNetX MNXR80516.
- Glycerol 3-phosphate + Stearoyl-CoA (n-C18:0CoA) → 1-octadecanoyl-sn-glycerol 3-phosphate + CoA in the cytosol. Stearoyl-glycerol-3-phosphate O-acyltransferase, encoded by g.2101.peg.4508 and g.2101.peg.4238. MetaNetX MNXR92341.
- 1,2-Diacyl-sn-glycerol (dioctadecanoyl, n-C18:0) + UDPglucose → H+ + Monoglucosyl-1,2 distearoylglycerol + UDP in the cytosol. Stearoyl-UDP-glucosyltransferase monoglucosyl, encoded by g.2101.peg.364. MetaNetX MNXR94335.
- Monoglucosyl-1,2 distearoylglycerol + UDPglucose → Diglucosyl-1,2 distearoylglycerol + H+ + UDP in the cytosol. Stearoyl-UDP-glucosyltransferase diglucosyl, encoded by g.2101.peg.364. MetaNetX MNXR80518.
- 24 CDPglycerol + Diglucosyl-1,2 distearoylglycerol ⇌ 24 CMP + 24 H+ + Stearoyllipoteichoic acid (n=24), linked, unsubstituted in the cytosol. stearoyl-lipoteichoic acid synthesis (n=24), linked, unsubstituted (EC 2.7.8.12), no gene assigned. MetaNetX MNXR28748.
- Stearoyllipoteichoic acid (n=24), linked, unsubstituted + 24 UDPglucose ⇌ 24 H+ + Stearoyllipoteichoic acid (n=24), linked, glucose substituted + 24 UDP in the cytosol. Stearoyl-lipoteichoic acsd synthesis n=24 linked glucose substituted, encoded by g.2101.peg.6002. MetaNetX MNXR80536.
- 24 D-alanine + 24 ATP + Stearoyllipoteichoic acid (n=24), linked, unsubstituted → 24 AMP + 24 H2O + 24 Diphosphate + Stearoyllipoteichoic acid (n=24), linked, D-alanine substituted in the cytosol. Stearoyl-lipoteichoic acid synthesis n=24 unlinked D-alanine substituted, encoded by g.2101.peg.2226. MetaNetX MNXR28775.
- Stearoyllipoteichoic acid (n=24), linked, unsubstituted + 24 UDP-N-acetyl-alpha-D-glucosamine(2-) ⇌ 24 H+ + Stearoyllipoteichoic acid (n=24), linked, N-acetyl-D-glucosamine + 24 UDP in the cytosol. stearoyl-lipoteichoic acid synthesis (n=24), linked, N-acetylglucosamine substituted (EC 2.7.8.-), encoded by g.2101.peg.4633. MetaNetX MNXR67456.
- Glycerol 3-phosphate + Tetradecanoyl-CoA (n-C14:0CoA) ⇌ 1-tetradecanoyl-sn-glycerol 3-phosphate + CoA in the cytosol. Tetradecanoyl-CoA(myristoyl)-glycerol-3-phosphate O-acyltransferase, encoded by g.2101.peg.4508 and g.2101.peg.4238. MetaNetX MNXR28660.
- dTDP-4-dehydro-6-deoxy-alpha-D-glucose(2-) → dTDP-4-dehydro-6-deoxy-L-mannose(2-) in the cytosol. DTDP-4-Dehydrorhamnose 3, 5-Epimerase (EC 5.1.3.13), encoded by g.2101.peg.2506. MetaNetX MNXR74752.
- 24 CDPglycerol + Diglucosyl-1,2 dianteisoheptadecanoylglycerol ⇌ Anteisoheptadecanoyllipoteichoic acid (n=24), linked, unsubstituted + 24 CMP + 24 H+ in the cytosol. anteisoheptadecanoyl-lipoteichoic acid synthesis (n=24), linked, unsubstituted (EC 2.7.8.12), no gene assigned. MetaNetX MNXR28750.
- Anteisoheptadecanoyllipoteichoic acid (n=24), linked, unsubstituted + 24 UDPglucose ⇌ Anteisoheptadecanoyllipoteichoic acid (n=24), linked, glucose substituted + 24 H+ + 24 UDP in the cytosol. Anteisoheptadecanoyl-lipoteichoic acid synthesis n=24 linked glucose substituted, encoded by g.2101.peg.6002. MetaNetX MNXR80538.
- Anteisoheptadecanoyllipoteichoic acid (n=24), linked, unsubstituted + 24 D-alanine + 24 ATP → Anteisoheptadecanoyllipoteichoic acid (n=24), linked, D-alanine substituted + 24 AMP + 24 H2O + 24 Diphosphate in the cytosol. Anteisoheptadecanoyl-lipoteichoic acid synthesis n=24 unlinked D-alanine substituted, encoded by g.2101.peg.2226. MetaNetX MNXR28777.
- Anteisoheptadecanoyllipoteichoic acid (n=24), linked, unsubstituted + 24 UDP-N-acetyl-alpha-D-glucosamine(2-) ⇌ Anteisoheptadecanoyllipoteichoic acid (n=24), linked, N-acetyl-D-glucosamine + 24 H+ + 24 UDP in the cytosol. anteisoheptadecanoyl-lipoteichoic acid synthesis (n=24), linked, N-acetylglucosamine substituted (EC 2.7.8.-), encoded by g.2101.peg.4633. MetaNetX MNXR67458.
- Myristoyllipoteichoic acid (n=24), linked, unsubstituted + 24 UDPglucose ⇌ 24 H+ + Myristoyllipoteichoic acid (n=24), linked, glucose substituted + 24 UDP in the cytosol. Myristoyl-lipoteichoic acid synthesis n=24 linked glucose substituted, encoded by g.2101.peg.6002. MetaNetX MNXR80535.
- Palmitoyllipoteichoic acid (n=24), linked, unsubstituted + 24 UDPglucose ⇌ 24 H+ + Palmitoyllipoteichoic acid (n=24), linked, glucose substituted + 24 UDP in the cytosol. Palmitoyl-lipoteichoic acid synthesis n=24 linked glucose substituted, encoded by g.2101.peg.6002. MetaNetX MNXR80534.
- Anteisopentadecanoyllipoteichoic acid (n=24), linked, unsubstituted + 24 UDPglucose ⇌ Anteisopentadecanoyllipoteichoic acid (n=24), linked, glucose substituted + 24 H+ + 24 UDP in the cytosol. Anteisopentadecanoyl-lipoteichoic acid synthesis n=24 linked glucose substituted, encoded by g.2101.peg.6002. MetaNetX MNXR80541.
- Isotetradecanoyllipoteichoic acid (n=24), linked, unsubstituted + 24 UDPglucose ⇌ 24 H+ + Isotetradecanoyllipoteichoic acid (n=24), linked, glucose substituted + 24 UDP in the cytosol. Isotetradecanoyl-lipoteichoic acid synthesis n=24 linked glucose substituted, encoded by g.2101.peg.6002. MetaNetX MNXR80539.
- Isopentadecanoyllipoteichoic acid (n=24), linked, unsubstituted + 24 UDPglucose ⇌ 24 H+ + Isopentadecanoyllipoteichoic acid (n=24), linked, glucose substituted + 24 UDP in the cytosol. Isopentadecanoyl-lipoteichoic acid synthesis n=24 linked glucose substituted, encoded by g.2101.peg.6002. MetaNetX MNXR80540.
- Isohexadecanoyllipoteichoic acid (n=24), linked, unsubstituted + 24 UDPglucose ⇌ 24 H+ + Isohexadecanoyllipoteichoic acid (n=24), linked, glucose substituted + 24 UDP in the cytosol. Isohexadecanoyl-lipoteichoic acid synthesis n=24 linked glucose substituted, encoded by g.2101.peg.6002. MetaNetX MNXR80542.
- 24 D-alanine + 24 ATP + Myristoyllipoteichoic acid (n=24), linked, unsubstituted → 24 AMP + 24 H2O + Myristoyllipoteichoic acid (n=24), linked, D-alanine substituted + 24 Diphosphate in the cytosol. Myristoyl-lipoteichoic acid synthesis n=24 unlinked D-alanine substituted, encoded by g.2101.peg.2226. MetaNetX MNXR94336.
- 24 D-alanine + 24 ATP + Palmitoyllipoteichoic acid (n=24), linked, unsubstituted → 24 AMP + 24 H2O + Palmitoyllipoteichoic acid (n=24), linked, D-alanine substituted + 24 Diphosphate in the cytosol. Palmitoyl-lipoteichoic acid synthesis n=24 unlinked D-alanine substituted, encoded by g.2101.peg.2226. MetaNetX MNXR28773.
- Anteisopentadecanoyllipoteichoic acid (n=24), linked, unsubstituted + 24 D-alanine + 24 ATP → Anteisopentadecanoyllipoteichoic acid (n=24), linked, D-alanine substituted + 24 AMP + 24 H2O + 24 Diphosphate in the cytosol. Anteisopentadecanoyl-lipoteichoic acid synthesis n=24 unlinked D-alanine substituted, encoded by g.2101.peg.2226. MetaNetX MNXR80543.
- 24 D-alanine + 24 ATP + Isotetradecanoyllipoteichoic acid (n=24), linked, unsubstituted → 24 AMP + 24 H2O + Isotetradecanoyllipoteichoic acid (n=24), linked, D-alanine substituted + 24 Diphosphate in the cytosol. Isotetradecanoyl-lipoteichoic acid synthesis n=24 unlinked D-alanine substituted, encoded by g.2101.peg.2226. MetaNetX MNXR28778.
- 24 D-alanine + 24 ATP + Isopentadecanoyllipoteichoic acid (n=24), linked, unsubstituted → 24 AMP + 24 H2O + Isopentadecanoyllipoteichoic acid (n=24), linked, D-alanine substituted + 24 Diphosphate in the cytosol. Isopentadecanoyl-lipoteichoic acid synthesis n=24 unlinked D-alanine substituted, encoded by g.2101.peg.2226. MetaNetX MNXR28779.
- 24 D-alanine + 24 ATP + Isohexadecanoyllipoteichoic acid (n=24), linked, unsubstituted → 24 AMP + 24 H2O + Isohexadecanoyllipoteichoic acid (n=24), linked, D-alanine substituted + 24 Diphosphate in the cytosol. Isohexadecanoyl-lipoteichoic acid synthesis n=24 unlinked D-alanine substituted, encoded by g.2101.peg.2226. MetaNetX MNXR28781.
- Myristoyllipoteichoic acid (n=24), linked, unsubstituted + 24 UDP-N-acetyl-alpha-D-glucosamine(2-) ⇌ 24 H+ + Myristoyllipoteichoic acid (n=24), linked, N-acetyl-D-glucosamine + 24 UDP in the cytosol. myristoyl-lipoteichoic acid synthesis (n=24), linked, N-acetylglucosamine substituted (EC 2.7.8.-), encoded by g.2101.peg.4633. MetaNetX MNXR67455.
- Palmitoyllipoteichoic acid (n=24), linked, unsubstituted + 24 UDP-N-acetyl-alpha-D-glucosamine(2-) ⇌ 24 H+ + Palmitoyllipoteichoic acid (n=24), linked, N-acetyl-D-glucosamine + 24 UDP in the cytosol. palmitoyl-lipoteichoic acid synthesis (n=24), linked, N-acetylglucosamine substituted (EC 2.7.8.-), encoded by g.2101.peg.4633. MetaNetX MNXR67454.
- Anteisopentadecanoyllipoteichoic acid (n=24), linked, unsubstituted + 24 UDP-N-acetyl-alpha-D-glucosamine(2-) ⇌ Anteisopentadecanoyllipoteichoic acid (n=24), linked, N-acetyl-D-glucosamine + 24 H+ + 24 UDP in the cytosol. anteisopentadecanoyl-lipoteichoic acid synthesis (n=24), linked, N-acetylglucosamine substituted (EC 2.7.8.-), encoded by g.2101.peg.4633. MetaNetX MNXR67461.
- Isotetradecanoyllipoteichoic acid (n=24), linked, unsubstituted + 24 UDP-N-acetyl-alpha-D-glucosamine(2-) ⇌ 24 H+ + Isotetradecanoyllipoteichoic acid (n=24), linked, N-acetyl-D-glucosamine + 24 UDP in the cytosol. isotetradecanoyl-lipoteichoic acid synthesis (n=24), linked, N-acetylglucosamine substituted (EC 2.7.8.-), encoded by g.2101.peg.4633. MetaNetX MNXR67459.
- Isopentadecanoyllipoteichoic acid (n=24), linked, unsubstituted + 24 UDP-N-acetyl-alpha-D-glucosamine(2-) ⇌ 24 H+ + Isopentadecanoyllipoteichoic acid (n=24), linked, N-acetyl-D-glucosamine + 24 UDP in the cytosol. isopentadecanoyl-lipoteichoic acid synthesis (n=24), linked, N-acetylglucosamine substituted (EC 2.7.8.-), encoded by g.2101.peg.4633. MetaNetX MNXR67460.
- Isohexadecanoyllipoteichoic acid (n=24), linked, unsubstituted + 24 UDP-N-acetyl-alpha-D-glucosamine(2-) ⇌ 24 H+ + Isohexadecanoyllipoteichoic acid (n=24), linked, N-acetyl-D-glucosamine + 24 UDP in the cytosol. isohexadecanoyl-lipoteichoic acid synthesis (n=24), linked, N-acetylglucosamine substituted (EC 2.7.8.-), encoded by g.2101.peg.4633. MetaNetX MNXR67462.
- H+ + NADPH + UDP-N-acetyl-3-O-(1-carboxyvinyl)-D-glucosamine → NADP+ + UDP-N-acetylmuramate in the cytosol. UDP-N-acetylenolpyruvoylglucosamine reductase (EC 1.1.1.158), encoded by g.2101.peg.3273 or g.2101.peg.2199 or g.2101.peg.5285. MetaNetX MNXR55988.
- L-alanine + ATP + UDP-N-acetylmuramate → ADP + H+ + phosphate + UDP-N-acetylmuramoyl-L-alanine in the cytosol. UDP-N-acetylmuramoyl-L-alanine synthetase (EC 6.3.2.8), encoded by g.2101.peg.6243. MetaNetX MNXR55986.
- ATP + D-Glutamate + UDP-N-acetylmuramoyl-L-alanine → ADP + H+ + phosphate + UDP-N-acetylmuramoyl-L-alanyl-D-glutamate in the cytosol. UDP-N-acetylmuramoyl-L-alanyl-D-glutamate synthetase (EC 6.3.2.9), encoded by g.2101.peg.5509. MetaNetX MNXR5205.
- meso-2,6-Diaminoheptanedioate + ATP + UDP-N-acetylmuramoyl-L-alanyl-D-glutamate → ADP + H+ + phosphate + UDP-N-acetylmuramoyl-L-alanyl-D-gamma-glutamyl-meso-2,6-diaminopimelate in the cytosol. UDP-N-acetylmuramoyl-L-alanyl-D-glutamyl-meso-2,6-diaminopimelate synthetase (EC 6.3.2.13), encoded by g.2101.peg.5416. MetaNetX MNXR5186.
- D-Alanyl-D-alanine + ATP + UDP-N-acetylmuramoyl-L-alanyl-D-gamma-glutamyl-meso-2,6-diaminopimelate → ADP + H+ + phosphate + UDP-N-acetylmuramoyl-L-alanyl-D-glutamyl-meso-2,6-diaminopimeloyl-D-alanyl-D-alanine in the cytosol. UDP-N-acetylmuramoyl-L-alanyl-D-glutamyl-meso-2,6-diaminopimeloyl-D-alanyl-D-alanine synthetase (EC 6.3.2.15), encoded by g.2101.peg.3396 or g.2101.peg.4232. MetaNetX MNXR5251.
- Farnesyl diphosphate + 8 Isopentenyl diphosphate → 8 Diphosphate + Undecaprenyl diphosphate in the cytosol. Undecaprenyl diphosphate synthase (EC 2.5.1.31), encoded by g.2101.peg.4269. MetaNetX MNXR55990.
- 2-Octaprenyl-6-methoxy-1,4-benzoquinone + S-Adenosyl-L-methionine → 2-Octaprenyl-3-methyl-6-methoxy-1,4-benzoquinone + S-Adenosyl-L-homocysteine + H+ in the cytosol. URFGTT (EC 2.1.1.-), encoded by 527025.3.3163_13.peg. MetaNetX MNXR56039.

Genes: g.2101.peg.4633, g.2101.peg.2964, g.2101.peg.2741, g.2101.peg.2621, g.2101.peg.2226, g.2101.peg.5279, g.2101.peg.6397, g.2101.peg.3861, g.2101.peg.2350, 527025.3.1804_5_4.peg, g.2101.peg.4308, g.2101.peg.4508, g.2101.peg.4238, g.2101.peg.364, g.2101.peg.3734, g.2101.peg.1842, g.2101.peg.2695, g.2101.peg.6209, g.2101.peg.6415, g.2101.peg.612, g.2101.peg.2688, 527025.3.3128_3.peg, g.2101.peg.6002, g.2101.peg.2506, g.2101.peg.2308, g.2101.peg.5416, g.2101.peg.5192, g.2101.peg.5753, g.2101.peg.5785, g.2101.peg.4453, g.2101.peg.5509, g.2101.peg.6243, g.2101.peg.3273, g.2101.peg.2199, g.2101.peg.5285, g.2101.peg.3474, g.2101.peg.404, g.2101.peg.2407, g.2101.peg.4269, g.2101.peg.3396, g.2101.peg.4232, 527025.3.3163_13.peg